Thiamine metabolism in Escherichia coli (strain K12 / MC4100 / BW2952)
Subsystem of Path2Models BMID000000140983, a genome-scale metabolic model of Escherichia coli (strain K12 / MC4100 / BW2952). It holds 14 reactions and 17 genes.
The model assigns no subsystems; reactions are grouped by the KEGG pathway of their KEGG reaction, so a group may be only a fragment of its pathway. Arrows are two-way because the pipeline did not curate directions.

1. L-cysteine:[ThiI] sulfurtransferase, EC 2.8.1.7
   L-cysteine zwitterion + [Enzyme]-cysteine ⇌ L-alanine zwitterion + [Enzyme]-S-sulfanylcysteine  (intracellular)
   Genes: BWG_1494 or BWG_2294

2. R07461
   [Enzyme]-S-sulfanylcysteine + C15813 ⇌ C15814  (intracellular)
   Genes: BWG_0305

3. ATP:4-methyl-5-(2-hydroxyethyl)-thiazole 2-phosphotransferase, EC 2.7.1.50
   H(+) + ADP + 4-methyl-5-(2-phosphonatooxyethyl)thiazole(2-) ⇌ ATP + 5-(2-hydroxyethyl)-4-methylthiazole  (intracellular)
   Genes: BWG_1890 or MetaCyc_GI18_1957_MONOMER

4. ATP:4-amino-2-methyl-5-phosphomethylpyrimidine phosphotransferase, EC 2.7.4.7
   2-Methyl-4-amino-5-hydroxymethylpyrimidine diphosphate + ADP ⇌ ATP + 4-amino-2-methyl-5-phosphonatomethylpyrimidine(2-)  (intracellular)
   Genes: BWG_1889 or MetaCyc_GI18_1956_MONOMER

5. ATP:4-amino-5-hydroxymethyl-2-methylpyrimidine 5-phosphotransferase, EC 2.7.1.49
   H(+) + ADP + 4-amino-2-methyl-5-phosphonatomethylpyrimidine(2-) ⇌ ATP + 4-amino-5-hydroxymethyl-2-methylpyrimidine  (intracellular)
   Genes: BWG_1889 or MetaCyc_GI18_1956_MONOMER

6. R03472
   4-amino-5-hydroxymethyl-2-methylpyrimidine ⇌ 5-amino-1-(5-phosphonato-D-ribosyl)imidazol-3-ium  (intracellular)
   Genes: BWG_3654

7. 2-methyl-4-amino-5-hydroxymethylpyrimidine-diphosphate:4-methyl-5-(2-phosphoethyl)-thiazole 2-methyl-4-aminopyridine-5-methenyltransferase, EC 2.5.1.3
   H(+) + 2-Methyl-4-amino-5-hydroxymethylpyrimidine diphosphate + 4-methyl-5-(2-phosphonatooxyethyl)thiazole(2-) ⇌ diphosphate(3-) + thiamine(1+) monophosphate(2-)  (intracellular)
   Genes: BWG_3653 or MetaCyc_GI18_3810_MONOMER

8. ATP:[ThiS] adenylyltransferase, EC 2.7.7.73
   diphosphate(3-) + C15813 ⇌ C15810 + ATP  (intracellular)
   Genes: BWG_3652

9. ATP:thiamin-phosphate phosphotransferase, EC 2.7.4.16
   ATP + thiamine(1+) monophosphate(2-) ⇌ ADP + Thiamine diphosphate  (intracellular)
   Genes: BWG_0299 or MetaCyc_GI18_311_MONOMER

10. Thiamin diphosphate phosphohydrolase, EC 3.6.1.15
   H2O + Thiamine diphosphate ⇌ H(+) + thiamine(1+) monophosphate(2-) + phosphate  (intracellular)
   Genes: BWG_0299 or MetaCyc_GI18_1019_MONOMER

11. ATP:thiamine phosphotransferase, EC 2.7.1.89
   H(+) + thiamine(1+) monophosphate(2-) + ADP ⇌ ATP + Thiamine  (intracellular)
   Genes: BWG_0954

12. thiamin monophosphate phosphohydrolase, EC 3.1.3.-
   H2O + thiamine(1+) monophosphate(2-) ⇌ phosphate + Thiamine  (intracellular)
   Genes: BWG_0954

13. 1-Deoxy-D-xylulose-5-phosphate pyruvate-lyase (carboxylating), EC 2.2.1.7
   H(+) + pyruvate + D-glyceraldehyde 3-phosphate ⇌ CO(2) + 1-deoxy-D-xylulose 5-phosphate(2-)  (intracellular)
   Genes: BWG_0302 or MetaCyc_GI18_314_MONOMER

14. 2-(2-carboxy-4-methylthiazol-5-yl)ethyl phosphate isomerase, EC 5.3.99.10
   2-(2-carboxy-4-methylthiazol-5-yl)ethyl phosphate ⇌ (R,Z)- 2-(2-carboxy-4-methylthiazol-5(2H)-ylidene)ethyl phosphate  (intracellular)